Dialister invisus DSM 15470 (cgj-tang/MAMBO_MCMC_run): genome-scale metabolic model of Dialister invisus DSM 15470
File Dialister_0.xml in the GitHub repository cgj-tang/MAMBO_MCMC_run.

The model has 960 reactions, 901 metabolites and 500 genes. Metabolites by compartment: cytosol 788, extracellular 113.
The model file names no subsystems; reactions are grouped by the subsystem or pathway that their identifiers have in BiGG, VMH, KEGG or MetaCyc, so a group may be only a fragment of its pathway.

Subsystems (reactions, genes):
- Exchange and demand reactions: 112, 0
- Glycerophospholipid metabolism: 90, 10
- Cofactor and Prosthetic Group Biosynthesis: 81, 65
- Transport, extracellular: 73, 30
- Fatty acid synthesis: 69, 6
- Nucleotide Salvage Pathway: 55, 28
- Transport: 48, 42
- Cell Envelope Biosynthesis: 45, 20
- Lipopolysaccharide Biosynthesis / Recycling: 27, 15
- Alternate Carbon Metabolism: 22, 20
- Purine and Pyrimidine Biosynthesis: 19, 27
- Folate Metabolism: 18, 14
- Arginine and proline metabolism: 16, 21
- Peptide metabolism: 15, 2
- Glycolysis / Gluconeogenesis: 15, 18
- Cell wall biosynthesis: 14, 7
- Nucleotide interconversion: 12, 5
- Pentose phosphate pathway: 12, 12
- Reactions with no subsystem: 10, 12
- Membrane Lipid Metabolism: 9, 4
- Vitamins and Cofactor Biosynthesis: 8, 10
- Pyruvate metabolism: 7, 8
- Alanine and Aspartate Metabolism: 7, 8
- Tyrosine, Tryptophan, and Phenylalanine Metabolism: 7, 9
- Exchange/demand reaction: 7, 106
- Citric Acid Cycle: 7, 8
- Propanoate metabolism: 6, 7
- Methionine Metabolism: 6, 2
- Threonine and Lysine Metabolism: 6, 6
- Oxidative Phosphorylation: 6, 10
- Vitamin B12 metabolism: 5, 4
- Porphyrin and chlorophyll metabolism: 5, 7
- Terpenoid backbone biosynthesis: 5, 3
- Lysine metabolism: 4, 3
- COA SYNTHESIS: 4, 4
- Methionine and cysteine metabolism: 4, 7
- Cysteine Metabolism: 4, 5
- Lipopolysaccharide biosynthesis: 4, 3
- Valine, leucine and isoleucine degradation: 4, 2
- Fatty acid activation: 4, 1
- Glutamate metabolism: 4, 3
- TETRAHYDROBIOPTERIN METABOLISM: 4, 2
- Valine, leucine, and isoleucine metabolism: 3, 2
- Nucleotide Metabolism: 3, 4
- Glycine, serine, alanine, and threonine metabolism: 3, 4
- Histidine metabolism: 3, 4
- Glycine and Serine Metabolism: 3, 2
- Anaplerotic Reactions: 3, 3
- NAD Metabolism: 3, 3
- Aminosugar metabolism: 3, 3
- Aminobenzoate degradation: 2, 3
- Pentose and glucuronate interconversions: 2, 2
- Fatty Acid Degradation: 2, 2
- Respiration: 2, 9
- Pyrimidine metabolism: 2, 2
- Folate biosynthesis: 2, 2
- Riboflavin metabolism: 2, 2
- Galactose metabolism: 2, 2
- Purine synthesis: 2, 2
- Pyrimidine synthesis: 2, 1
- Peptidoglycan Metabolism: 2, 2
- Tryptophan metabolism: 2, 2
- Benzoate degradation: 1, 1
- Lipids: 1, 1
- Other Amino Acid Metabolism: 1, 2
- Biotin metabolism: 1, 2
- Cofactor and Prosthetic Group Biosynthesis, Porphyrin and Chlorophyll Metabolism: 1, 2
- Redox Metabolism: 1, 2
- Pyrimidine catabolism: 1, 1
- Tetrahydrobiopterin: 1, 1
- Inositol phosphate metabolism: 1, 1
- Fructose and mannose metabolism: 1, 1
- Cholesterol metabolism: 1, 1
- N-Glycan biosynthesis: 1, 1
- Starch and sucrose metabolism: 1, 1
- One carbon pool by folate: 1, 1
- Glutathione metabolism: 1, 1
- Alternate Carbon and Nitrogen source, Dipeptide Metabolism: 1, 2
- Nitrogen metabolism: 1, 0
- Teichoic acid biosynthesis: 1, 2
- Channel-type facilitator: 1, 3
- Phenylalanine metabolism: 1, 2
- Methylglyoxal Metabolism: 1, 1
- Nucleotides and nucleic acids: 1, 1
- Nicotinate and nicotinamide metabolism: 1, 1
- Purine metabolism: 1, 1
- Vitamin B2 metabolism: 1, 1
- Cofactor biosynthesis: Vitamin B12: 1, 2
- CoA Biosynthesis: 1, 1
- Tyrosine metabolism: 1, 1
- ROS Detoxification: 1, 1
- Cofactor and Prosthetic Group Metabolism: 1, 3
- Sulfur metabolism: 1, 1
- Aminosugars metabolism: 1, 4

Biomass reaction biomass0: 0.0030965 10-Formyltetrahydrofolate + 0.0030965 2-Demethylmenaquinone 8 + 0.0030965 5-Methyltetrahydrofolate + 0.0030965 acyl carrier protein + 0.025011 Peptidoglycan polymer (n subunits) + 0.0030965 Adenosylcobalamin + 0.42793 L-alanine + 0.0030965 S-Adenosyl-L-methionine + 0.2467 L-argininium(1+) + 0.20083 L-asparagine + 0.20083 L-aspartate(1-) + 40.1102 ATP + 0.0030965 calcium(2+) + 0.0030965 Chloride + 0.010648 cardiolipin (tetraoctadecanoyl, n-C18:0) + 0.010648 cardiolipin (14-methyl-hexadecanoyl, anteiso-C17) + 0.010648 cardiolipin (15-methyl-hexadecanoyl, iso-C17) + 0.0030965 Coenzyme A + 0.0030965 Co2+ + 0.025011 core oligosaccharide lipid A + 0.084104 CTP + 0.0030965 Cu2+ + 0.076146 L-cysteine + 0.017465 dATP + 0.014578 dCTP + 0.014578 dGTP + DNA replication + 0.017465 dTTP + 0.0030965 Flavin adenine dinucleotide oxidized + 0.0030965 Fe2+ + 0.0030965 Fe3+ + 0.21909 L-glutamine + 0.21909 L-glutamate(1-) + 0.50987 Glycine + 0.0030965 Reduced glutathione + 0.13541 GTP + 35.5403 Water + 0.079264 L-histidine + 0.2418 L-isoleucine + 0.0030965 potassium + 0.37539 L-leucine + 0.28544 L-lysinium(1+) + 0.1278 L-methionine + 0.0030965 magnesium + 0.0030965 Mn2+ + 0.0030965 Menaquinone 8 + 0.0030965 Nicotinamide adenine dinucleotide + 0.0030965 Nicotinamide adenine dinucleotide phosphate + 0.010648 phosphatidylethanolamine (dioctadecanoyl, n-C18:0) + 0.010648 Phosphatidylethanolamine (14-methyl-hexadecanoyl, anteiso-C17) + 0.010648 Phosphatidylethanolamine (15-methyl-hexadecanoyl, iso-C17) + 0.010648 Phosphatidylglycerol (dioctadecanoyl, n-C18:0) + 0.010648 Phosphatidylglycerol (14-methyl-hexadecanoyl, anteiso-C17) + 0.010648 Phosphatidylglycerol (15-methyl-hexadecanoyl, iso-C17) + 0.15452 L-phenylalanine + 0.0030965 Protoheme + 0.18435 L-proline + Protein biosynthesis + 0.0030965 Putrescine + 0.0030965 Pyridoxal 5'-phosphate + 0.0030965 Ubiquinone-8 + 0.0030965 Riboflavin + RNA transcription + 0.17946 L-serine + 0.0030965 Siroheme + 0.0030965 sulfate + 0.0030965 Spermidine + 0.0030965 5,6,7,8-Tetrahydrofolate + 0.0030965 Thiamine diphosphate + 0.21107 L-threonine + 0.047202 L-tryptophan + 0.12068 L-tyrosine + 0.025011 Undecaprenyl diphosphate + 0.090832 UTP + 0.35223 L-valine + 0.0030965 Zinc => 0.025011 Peptidoglycan polymer (n-1 subunits) + 40 ADP + 0.0030965 apoprotein + Produced biomass + 0.0030965 Cobinamide + 0.0030965 5,6-Dimethylbenzimidazole + 40 proton + 39.9969 hydrogenphosphate + 0.4846 Diphosphate